Biosynthesis of nucleotide sugars - Candidatus Paraimprobicoccus trichonymphae
KEGG pathway ptrh01250
Organism: Candidatus Paraimprobicoccus trichonymphae (Prokaryotes > Bacteria > Clostridia > Paraimprobicoccus)
Derived from the reference map by orthology, which does not show that the pathway is active here.
Class: Pathway map

[UDP-MurNAc biosynthesis, Fru-6P => UDP-MurNAc (module M00995, complete in this genome)]
(1) D-Fructose 6-phosphate => D-Glucosamine 6-phosphate. L-Glutamine + D-Fructose 6-phosphate <=> L-Glutamate + D-Glucosamine 6-phosphate (R00768, EC 2.6.1.16). Catalysed by glutamine---fructose-6-phosphate transaminase (isomerizing): RsTaC01_0516.
(2) D-Glucosamine 6-phosphate => alpha-D-Glucosamine 1-phosphate. alpha-D-Glucosamine 1-phosphate <=> D-Glucosamine 6-phosphate (R02060, EC 5.4.2.10). Catalysed by phosphoglucosamine mutase: RsTaC01_0173.
(3) alpha-D-Glucosamine 1-phosphate => N-Acetyl-alpha-D-glucosamine 1-phosphate. Acetyl-CoA + alpha-D-Glucosamine 1-phosphate <=> CoA + N-Acetyl-alpha-D-glucosamine 1-phosphate (R05332, EC 2.3.1.157). Catalysed by bifunctional UDP-N-acetylglucosamine pyrophosphorylase / glucosamine-1-phosphate N-acetyltransferase: RsTaC01_0007, RsTaC01_0209.
(4) N-Acetyl-alpha-D-glucosamine 1-phosphate => UDP-N-acetyl-alpha-D-glucosamine. UTP + N-Acetyl-alpha-D-glucosamine 1-phosphate <=> Diphosphate + UDP-N-acetyl-alpha-D-glucosamine (R00416, EC 2.7.7.23). Catalysed by bifunctional UDP-N-acetylglucosamine pyrophosphorylase / glucosamine-1-phosphate N-acetyltransferase: RsTaC01_0007, RsTaC01_0209.
(5) UDP-N-acetyl-alpha-D-glucosamine => UDP-N-acetyl-3-(1-carboxyvinyl)-D-glucosamine. Phosphoenolpyruvate + UDP-N-acetyl-alpha-D-glucosamine <=> UDP-N-acetyl-3-(1-carboxyvinyl)-D-glucosamine + Orthophosphate (R00660, EC 2.5.1.7). Catalysed by UDP-N-acetylglucosamine 1-carboxyvinyltransferase: RsTaC01_0647, RsTaC01_0805.
(6) UDP-N-acetyl-3-(1-carboxyvinyl)-D-glucosamine => UDP-N-acetylmuramate. UDP-N-acetylmuramate + NAD+ <=> UDP-N-acetyl-3-(1-carboxyvinyl)-D-glucosamine + NADH + H+ (R03191, EC 1.3.1.98). Catalysed by UDP-N-acetylmuramate dehydrogenase: RsTaC01_0280. Alternatively: UDP-N-acetylmuramate + NADP+ <=> UDP-N-acetyl-3-(1-carboxyvinyl)-D-glucosamine + NADPH + H+ (R03192, EC 1.3.1.98). Catalysed by UDP-N-acetylmuramate dehydrogenase: RsTaC01_0280.

[UDP-Glc biosynthesis, Glc => UDP-Glc (module M00549, partly present)]
(1) alpha-D-Glucose => alpha-D-Glucose 6-phosphate. Reaction R01786 or R02189. No gene is listed for this step.
(2) alpha-D-Glucose 6-phosphate => D-Glucose 1-phosphate. D-Glucose 1-phosphate <=> alpha-D-Glucose 6-phosphate (R00959, EC 5.4.2.2). Catalysed by phosphoglucomutase: RsTaC01_0554.
(3) D-Glucose 1-phosphate => UDP-glucose. UTP + D-Glucose 1-phosphate <=> Diphosphate + UDP-glucose (R00289, EC 2.7.7.9). Catalysed by UTP--glucose-1-phosphate uridylyltransferase: RsTaC01_0293.

[Further reactions]
UDP-glucose <=> UDP-alpha-D-galactose (R00291, EC 5.1.3.2). Catalysed by UDP-glucose 4-epimerase: RsTaC01_0453.
alpha-D-Glucose 6-phosphate <=> D-Fructose 6-phosphate (R13199, EC 5.3.1.9). Catalysed by glucose-6-phosphate isomerase: RsTaC01_0494.

[Modules complete in this genome]
UDP-GlcNAc biosynthesis, prokaryotes, Fru-6P => UDP-GlcNAc (M00909)
UDP-MurNAc biosynthesis, Fru-6P => UDP-MurNAc (M00995)
